One subsystem of output_orthofinder_from_HS (PaulineGHG/aucomana), a genome-scale metabolic model of an organism or community that the file does not name: 4 reactions and 4 genes.

1. nucleoside diphosphate kinase
   GDP + ATP => ADP + GTP  (cytosol)
   Genes: SF2564

2. inosine-5'-monophosphate dehydrogenase
   NAD+ + IMP + H2O <=> XMP + NADH + H+  (cytosol)
   Genes: SF2554

3. GMP synthase (glutamine-hydrolyzing)
   L-glutamine + XMP + H2O + ATP => 2 H+ + L-glutamate + GMP + diphosphate + AMP  (cytosol)
   Genes: SF2553

4. guanylate kinase
   ATP + GMP <=> ADP + GDP  (cytosol)
   Genes: SF3688

Subsystem: guanosine ribonucleotides de novo biosynthesis